Glycerolipid metabolism in Bacillus persicus B48 IBRC M 10115 DSM 25386 CECT 8001
Subsystem of EMBL GEMs Bacillus persicus B48 IBRC M 10115 DSM 25386 CECT 8001, a genome-scale metabolic model of Bacillus persicus B48 IBRC M 10115 DSM 25386 CECT 8001. It holds 3 reactions and 6 genes.
The model file names no subsystems; reactions are grouped by the subsystem or pathway that their identifiers have in BiGG, VMH, KEGG or MetaCyc, so a group may be only a fragment of its pathway.

1. Alcohol dehydrogenase  glycerol  NADP, EC 1.1.1.72
   D-Glyceraldehyde + H+ + NADPH -> Glycerol + NADP+  (cytosol)
   Genes: WP_090740717.1 or WP_090749344.1

2. Dihydroxyacetone kinase, EC 2.7.1.29
   ATP + Dihydroxyacetone -> ADP + Dihydroxyacetone phosphate + H+  (cytosol)
   Genes: WP_090740181.1

3. D-Glyceraldehyde dehydrogenase, EC 1.2.1.3
   D-Glyceraldehyde + H2O + NAD+ -> (R)-Glycerate + 2 H+ + NADH  (cytosol)
   Genes: WP_090739977.1 or WP_090746001.1 or WP_090748986.1